Limonene and pinene degradation in Burkholderia cenocepacia (strain MC0-3)
Subsystem of Path2Models BMID000000141051, a genome-scale metabolic model of Burkholderia cenocepacia (strain MC0-3). It holds 13 reactions and 10 genes.
The model assigns no subsystems; reactions are grouped by the KEGG pathway of their KEGG reaction, so a group may be only a fragment of its pathway. Arrows are two-way because the pipeline did not curate directions.

reaction | equation | compartment | EC | gene rule | PMID
limonene-1,2-epoxide hydrolase | H2O + (4R)-limonene 1beta,2beta-epoxide ⇌ (1S,2S,4R)-limonene-1,2-diol | intracellular | 3.3.2.8 | Bcenmc03_4895 or MetaCyc_GHD9_4973_MONOMER | -
(1S,2S,4R)-menth-8-ene-1,2-diol:NAD+ 2-oxidoreductase | H(+) + NADH(2-) + (1S,4R)-1-hydroxylimonen-2-one ⇌ (1S,2S,4R)-limonene-1,2-diol + NAD(+) | intracellular | 1.1.1.297 | - | -
Aldehyde:NAD+ oxidoreductase | H2O + perillyl aldehyde + NAD(+) ⇌ 2 H(+) + NADH(2-) + perillate | intracellular | 1.2.1.3 | Bcenmc03_0148 or Bcenmc03_2422 or Bcenmc03_4086 or Bcenmc03_4998 | -
(1R,2R,4S)-menth-8-ene-1,2-diol:NAD+ 2-oxidoreductase | H(+) + NADH(2-) + (1R,4S)-1-hydroxylimonen-2-one ⇌ (1R,2R,4S)-limonene-1,2-diol + NAD(+) | intracellular | 1.1.1.297 | - | -
limonene-1,2-epoxide hydrolase | H2O + a (4S)-1,2-epoxymenth-8-ene ⇌ (1R,2R,4S)-limonene-1,2-diol | intracellular | 3.3.2.8 | Bcenmc03_4895 or MetaCyc_GHD9_4973_MONOMER | -
trans-2-Methyl-5-isopropylhexa-2,5-dienoyl-CoA hydro-lyase | 3-Hydroxy-2,6-dimethyl-5-methylene-heptanoyl-CoA ⇌ trans-2-Methyl-5-isopropylhexa-2,5-dienoyl-CoA + H2O | intracellular | 4.2.1.17 | Bcenmc03_0516 or Bcenmc03_2926 or Bcenmc03_6834 or Bcenmc03_6879 | -
cis-2-Methyl-5-isopropylhexa-2,5-dienoyl-CoA hydro-lyase | 3-Hydroxy-2,6-dimethyl-5-methylene-heptanoyl-CoA ⇌ cis-2-Methyl-5-isopropylhexa-2,5-dienoyl-CoA + H2O | intracellular | 4.2.1.17 | Bcenmc03_0516 or Bcenmc03_2926 or Bcenmc03_6834 or Bcenmc03_6879 | -
R09391 | H(+) + (3S)-3-isopropenyl-6-oxoheptanoate ⇌ (4S)-7-hydroxy-4-isoprenyl-7-methyl-2-oxo-oxepanone | intracellular | 1.14.13.105 | - | -
(1R,4S)-1-hydroxymenth-8-en-2-one,NADPH:oxygen oxidoreductase | H2O + NADP(+) + (4S)-7-hydroxy-4-isoprenyl-7-methyl-2-oxo-oxepanone ⇌ H(+) + (1R,4S)-1-hydroxylimonen-2-one + dioxygen + NADPH | intracellular | 1.14.13.105 | - | -
(S)-limonene,NADPH:oxygen oxidoreductase | H2O + NADP(+) + a (4S)-1,2-epoxymenth-8-ene ⇌ H(+) + dioxygen + NADPH + (4S)-limonene | intracellular | 1.14.13.107 | - | -
(1S,4R)-1-hydroxymenth-8-en-2-one,NADPH:oxygen oxidoreductase | H2O + NADP(+) + (4R)-7-hydroxy-4-isoprenyl-7-methyl-2-oxo-oxepanone ⇌ H(+) + (1S,4R)-1-hydroxylimonen-2-one + dioxygen + NADPH | intracellular | 1.14.13.105 | - | -
limonene,NADPH:oxygen oxidoreductase | H2O + (4R)-limonene 1beta,2beta-epoxide + NADP(+) ⇌ H(+) + dioxygen + NADPH + (4R)-limonene | intracellular | 1.14.13.107 | - | -
R09392 | H(+) + (3R)-3-isopropenyl-6-oxoheptanoate ⇌ (4R)-7-hydroxy-4-isoprenyl-7-methyl-2-oxo-oxepanone | intracellular | 1.14.13.105 | - | -